380_genome (pavan-kumar-s/community_modelling): L-tryptophan degradation X (mammalian, via tryptamine)
Organism: an organism or community that the file does not name
46 reactions and 10 genes.

1. 2,5-dioxopentanoate:NADP+ 5-oxidoreductase, EC 1.2.1.3, 1.1.1.70
   H2O + NADP + 2,5-Dioxopentanoate ⇌ 2 H+ + 2-Oxoglutarate + NADPH  (cytosol)
   Genes: NODE_4_387117_386086

2. Ethanol:NADP+ oxidoreductase, EC 1.1.1.2
   NADP + Ethanol ⇌ H+ + NADPH + Acetaldehyde  (cytosol)
   Genes: NODE_11_116327_117382 or NODE_19_25795_24620 or NODE_2_471174_469999 or NODE_3_301966_303138 or NODE_3_189081_190139 or NODE_3_271584_272675 or NODE_6_153452_154534

3. Acetaldehyde:NAD+ oxidoreductase, EC 1.2.1.3, 1.1.1.70
   H2O + NAD + Acetaldehyde → 2 H+ + NADH + Acetate  (cytosol)
   Genes: NODE_4_387117_386086

4. 3-aminopropanal:NAD+ oxidoreductase, EC 1.2.1.3, 1.1.1.70
   2 H+ + NADH + beta-Alanine ⇌ H2O + NAD + 3-Aminopropanal  (cytosol)
   Genes: NODE_4_387117_386086

5. Glycerol:NADP+ oxidoreductase, EC 1.1.1.21, 1.1.1.139
   NADP + Glycerol ⇌ H+ + NADPH + D-Glyceraldehyde  (cytosol)
   Genes: NODE_11_116327_117382 or NODE_19_25795_24620 or NODE_2_471174_469999 or NODE_21_24611_25450 or NODE_3_301966_303138 or NODE_3_189081_190139 or NODE_3_271584_272675 or NODE_6_153452_154534

6. D-Glyceraldehyde:NAD+ oxidoreductase, EC 1.2.1.3, 1.1.1.70
   H2O + NAD + D-Glyceraldehyde → 2 H+ + NADH + Glycerate  (cytosol)
   Genes: NODE_4_387117_386086

7. 4-Aminobutyraldehyde:NAD+ oxidoreductase, EC 1.2.1.3, 1.1.1.70
   H2O + NADP + 4-Aminobutanal → 2 H+ + NADPH + GABA  (cytosol)
   Genes: NODE_4_387117_386086

8. Tryptamine:oxygen oxidoreductase(deaminating)(flavin-containing), EC 1.4.3.4, 1.4.3.9
   H2O + O2 + Tryptamine → H2O2 + NH3 + Indoleacetaldehyde  (cytosol)
   Genes: NODE_3_81889_82989

9. Indole-3-acetaldehyde:NAD+ oxidoreductase, EC 1.2.1.3, 1.1.1.70
   H2O + NAD + Indoleacetaldehyde ⇌ 2 H+ + NADH + Indoleacetate  (cytosol)
   Genes: NODE_4_387117_386086

10. indole-3-ethanol:NADP+ oxidoreductase, EC 1.1.1.2
   NADP + Tryptophol ⇌ H+ + NADPH + Indoleacetaldehyde  (cytosol)
   Genes: NODE_11_116327_117382 or NODE_19_25795_24620 or NODE_2_471174_469999 or NODE_3_301966_303138 or NODE_3_189081_190139 or NODE_3_271584_272675 or NODE_6_153452_154534

11. Tyramine:oxygen oxidoreductase(deaminating)(flavin-containing), EC 1.4.3.4, 1.4.3.9
   H2O + O2 + Tyramine → H2O2 + NH3 + 4-Hydroxyphenylacetaldehyde  (cytosol)
   Genes: NODE_3_81889_82989

12. Aminoacetone:oxygen oxidoreductase(deaminating)(flavin-containing), EC 1.4.3.4, 1.4.3.9
   H2O + O2 + Aminoacetone → H2O2 + NH3 + 2-Oxopropanal  (cytosol)
   Genes: NODE_3_81889_82989

13. ALDEHYDE DEHYDROGENASE, EC 1.2.1.3, 1.1.1.70
   H2O + NAD + 2-Oxopropanal → 2 H+ + Pyruvate + NADH  (cytosol)
   Genes: NODE_4_387117_386086

14. 4-[(1R)-2-Amino-1-hydroxyethyl]-1,2-benzenediol:oxygen oxidoreductase(deaminating)(flavin-containing), EC 1.4.3.4, 1.4.3.9
   H2O + O2 + Arterenol → H2O2 + NH3 + 3,4-Dihydroxymandelaldehyde  (cytosol)
   Genes: NODE_3_81889_82989

15. 3,4-Dihydroxymandelaldehyde:NAD+ oxidoreductase, EC 1.2.1.3, 1.1.1.70
   H2O + NAD + 3,4-Dihydroxymandelaldehyde ⇌ 2 H+ + NADH + Dihydroxymandelic acid  (cytosol)
   Genes: NODE_4_387117_386086

16. 4-aminobutanal:NAD+ 1-oxidoreductase, EC 1.2.1.3, 1.1.1.70
   H2O + NAD + 4-Aminobutanal → 2 H+ + NADH + GABA  (cytosol)
   Genes: NODE_4_387117_386086

17. Phenethylamine:oxygen oxidoreductase (deaminating), EC 1.4.3.4, 1.4.3.9
   H2O + O2 + Phenethylamine → H2O2 + NH3 + alpha-Tolualdehyde  (cytosol)
   Genes: NODE_3_81889_82989

18. 5-Hydroxytryptamine:oxygen oxidoreductase(deaminating)(flavin-containing), EC 1.4.3.4, 1.4.3.9
   H2O + O2 + Serotonin → H2O2 + NH3 + 5-Hydroxyindoleacetaldehyde  (cytosol)
   Genes: NODE_3_81889_82989

19. 5-Hydroxyindoleacetaldehyde:NAD+ oxidoreductase, EC 1.2.1.3, 1.1.1.70
   H2O + NAD + 5-Hydroxyindoleacetaldehyde ⇌ 2 H+ + NADH + 5-Hydroxyindoleacetate  (cytosol)
   Genes: NODE_4_387117_386086

20. 4-[(1R)-1-Hydroxy-2-(methylamino)ethyl]-1,2-benzenediol:oxygen oxidoreductase(deaminating)(flavin-containing), EC 1.4.3.4, 1.4.3.9
   H2O + O2 + L-Adrenaline → H2O2 + Methanamine + 3,4-Dihydroxymandelaldehyde  (cytosol)
   Genes: NODE_3_81889_82989

21. 2-Propyn-1-al:NAD+ oxidoreductase, EC 1.2.1.3, 1.1.1.70
   H2O + NAD + 2-Propyn-1-al ⇌ 2 H+ + NADH + Propynoate  (cytosol)
   Genes: NODE_4_387117_386086

22. D-Glucuronolactone:NAD+ oxidoreductase, EC 1.2.1.3, 1.1.1.70
   2 H2O + NAD + Glucurone → 3 H+ + NADH + D-Glucarate  (cytosol)
   Genes: NODE_4_387117_386086

23. 4-Trimethylammoniobutanal:NAD+ 1-oxidoreductase, EC 1.2.1.3, 1.1.1.70
   H2O + NAD + 4-Trimethylammoniobutanal ⇌ 2 H+ + NADH + gamma-butyrobetaine  (cytosol)
   Genes: NODE_4_387117_386086

24. (S)-Methylmalonate semialdehyde:NAD+ oxidoreductase, EC 1.2.1.3, 1.1.1.70
   H2O + NAD + 3-Oxo-2-methylpropanoate ⇌ 2 H+ + NADH + Methylmalonate  (cytosol)
   Genes: NODE_4_387117_386086

25. N-Acetylputrescine:oxygen oxidoreductase(deaminating)(flavin-containing), EC 1.4.3.4, 1.4.3.9
   H2O + O2 + N-Acetylputrescine → H2O2 + NH3 + N4-Acetylaminobutanal  (cytosol)
   Genes: NODE_3_81889_82989

26. N4-Acetylaminobutanal:NAD+ oxidoreductase, EC 1.2.1.3, 1.1.1.70
   H2O + NAD + N4-Acetylaminobutanal ⇌ 2 H+ + NADH + 4-Acetamidobutanoate  (cytosol)
   Genes: NODE_4_387117_386086

27. Imidazole acetaldehyde:NAD+ oxidoreductase, EC 1.2.1.3, 1.1.1.70
   H2O + NAD + Imidazole acetaldehyde ⇌ 2 H+ + NADH + 4-Imidazoleacetate  (cytosol)
   Genes: NODE_4_387117_386086

28. 4-(2-Aminoethyl)-1,2-benzenediol:oxygen oxidoreductase(deaminating)(flavin-containing), EC 1.4.3.4, 1.4.3.9
   H2O + O2 + Dopamine → H2O2 + NH3 + Protocatechuatealdehyde  (cytosol)
   Genes: NODE_3_81889_82989

29. 3,4-Dihydroxyphenylacetaldehyde:NAD+ oxidoreductase, EC 1.2.1.3, 1.1.1.70
   H2O + NAD + Protocatechuatealdehyde ⇌ 2 H+ + NADH + Homoprotocatechuate  (cytosol)
   Genes: NODE_4_387117_386086

30. 3alpha,7alpha-Dihydroxy-5beta-cholestan-26-al:NAD+ oxidoreductase, EC 1.2.1.3, 1.1.1.70
   H2O + NAD + 3alpha,7alpha-Dihydroxy-5beta-cholestan-26-al ⇌ 2 H+ + NADH + 3alpha,7alpha-Dihydroxy-5beta-cholestanate  (cytosol)
   Genes: NODE_4_387117_386086

31. N-Methylhistamine:oxygen oxidoreductase (deaminating) (copper-containing), EC 1.4.3.4, 1.4.3.9
   H2O + O2 + 3-Methylhistamine → H2O2 + NH3 + Methylimidazoleacetaldehyde  (cytosol)
   Genes: NODE_3_81889_82989

32. 3-Methoxytyramine:oxygen oxidoreductase (deaminating) (copper-containing), EC 1.4.3.4, 1.4.3.9
   H2O + O2 + 3-Methoxytyramine → H2O2 + NH3 + 3-Methoxy-4-hydroxyphenylacetaldehyde  (cytosol)
   Genes: NODE_3_81889_82989

33. L-Normetanephrine:oxygen oxidoreductase (deaminating) (copper-containing), EC 1.4.3.4, 1.4.3.9
   H2O + O2 + L-Normetanephrine → H2O2 + NH3 + 3-Methoxy-4-hydroxyphenylglycolaldehyde  (cytosol)
   Genes: NODE_3_81889_82989

34. 3-Methoxy-4-hydroxyphenylglycolaldehyde:NAD+ oxidoreductase, EC 1.2.1.3, 1.1.1.70
   H2O + NAD + 3-Methoxy-4-hydroxyphenylglycolaldehyde ⇌ 2 H+ + NADH + Vanillylmandelic acid  (cytosol)
   Genes: NODE_4_387117_386086

35. L-Metanephrine:oxygen oxidoreductase (deaminating) (flavin-containing), EC 1.4.3.4, 1.4.3.9
   H2O + O2 + L-Metanephrine → H2O2 + Methanamine + 3-Methoxy-4-hydroxyphenylglycolaldehyde  (cytosol)
   Genes: NODE_3_81889_82989

36. 3-Hydroxykynurenamine:oxygen oxidoreductase(deaminating)(flavin-containing), EC 1.4.3.4, 1.4.3.9
   O2 + 3-Hydroxykynurenamine → H2O2 + NH3 + Quinoline-4,8-diol  (cytosol)
   Genes: NODE_3_81889_82989

37. 5-Hydroxykynurenamine:oxygen oxidoreductase(deaminating)(flavin-containing), EC 1.4.3.4, 1.4.3.9
   O2 + 5-Hydroxykynurenamine → H2O2 + NH3 + Quinoline-4,6-diol  (cytosol)
   Genes: NODE_3_81889_82989

38. 6-Hydroxyhexanoate:NADP+ oxidoreductase, EC 1.1.1.2
   NADP + 6-Hydroxyhexanoate ⇌ H+ + NADPH + 6-Oxohexanoate  (cytosol)
   Genes: NODE_11_116327_117382 or NODE_19_25795_24620 or NODE_2_471174_469999 or NODE_3_301966_303138 or NODE_3_189081_190139 or NODE_3_271584_272675 or NODE_6_153452_154534

39. Chloroacetaldehyde:NAD+ oxidoreductase, EC 1.2.1.3, 1.1.1.70
   H2O + NAD + 2-Chloroethanal ⇌ 2 H+ + NADH + Chloroacetic acid  (cytosol)
   Genes: NODE_4_387117_386086

40. Aldehyde:NAD+ oxidoreductase, EC 1.2.1.3, 1.1.1.70
   H2O + NAD + Perillaldehyde ⇌ 2 H+ + NADH + Perillic acid  (cytosol)
   Genes: NODE_4_387117_386086

41. 1-octanal dehydrogenase (NAD+), EC 1.2.1.3, 1.1.1.70
   H2O + NAD + octanal ⇌ 2 H+ + NADH + octanoate  (cytosol)
   Genes: NODE_4_387117_386086

42. fatty aldehyde dehydrogenase, EC 1.2.1.3, 1.1.1.70
   H2O + NAD + 1-Octanal ⇌ 2 H+ + NADH + octanoate  (cytosol)
   Genes: NODE_4_387117_386086

43. didemethylcitalopram:oxygen oxidoreductase(deaminating)(flavin-containing), EC 1.4.3.4, 1.4.3.9
   H2O + O2 + Didemethylcitalopram → H2O2 + NH3 + Citalopram aldehyde  (cytosol)
   Genes: NODE_3_81889_82989

44. Citalopram:oxygen oxidoreductase(deaminating)(flavin-containing), EC 1.4.3.4, 1.4.3.9
   H2O + O2 + Citalopram → H2O2 + Citalopram aldehyde + (CH3)2NH  (cytosol)
   Genes: NODE_3_81889_82989

45. Demethylcitalopram:oxygen oxidoreductase(deaminating)(flavin-containing), EC 1.4.3.4, 1.4.3.9
   H2O + O2 + Demethylcitalopram → H2O2 + Methanamine + Citalopram aldehyde  (cytosol)
   Genes: NODE_3_81889_82989

46. 3-Butyn-1-al:NAD+ oxidoreductase, EC 1.2.1.3, 1.1.1.70
   H2O + NAD + 3-Butyn-1-al ⇌ 2 H+ + NADH + 3-Butynoate  (cytosol)
   Genes: NODE_4_387117_386086

Genes: NODE_4_387117_386086, NODE_11_116327_117382, NODE_19_25795_24620, NODE_2_471174_469999, NODE_3_301966_303138, NODE_3_189081_190139, NODE_3_271584_272675, NODE_6_153452_154534, NODE_21_24611_25450, NODE_3_81889_82989